A KEGG organism pathway
Organism: Flavihumibacter fluvii (Prokaryotes > Bacteria > Bacteroidota > Flavihumibacter)
The steps and any description are KEGG's general ones. This genome's genes are matched to them by orthology.

## Reaction sequence 1
1) Pyruvate => (S)-2-Acetolactate. (S)-2-Acetolactate + CO2 <=> 2 Pyruvate (R00226, EC 2.2.1.6). Catalysed by acetolactate synthase I/II/III large subunit: ilvB (KJS93_10510); acetolactate synthase I/III small subunit: ilvN (KJS93_10515).
2) (S)-2-Acetolactate <=> 3-Hydroxy-3-methyl-2-oxobutanoic acid (R05071, EC 1.1.1.86). Catalysed by ketol-acid reductoisomerase: ilvC (KJS93_10520).
3) 3-Hydroxy-3-methyl-2-oxobutanoic acid => (R)-2,3-Dihydroxy-3-methylbutanoate. (R)-2,3-Dihydroxy-3-methylbutanoate + NADP+ <=> 3-Hydroxy-3-methyl-2-oxobutanoic acid + NADPH + H+ (R04440, EC 1.1.1.86). Catalysed by ketol-acid reductoisomerase: ilvC.
- Alternative to steps 2-3: (S)-2-Acetolactate => (R)-2,3-Dihydroxy-3-methylbutanoate. (R)-2,3-Dihydroxy-3-methylbutanoate + NADP+ <=> (S)-2-Acetolactate + NADPH + H+ (R04439, EC 1.1.1.86). Catalysed by ketol-acid reductoisomerase: ilvC.
4) (R)-2,3-Dihydroxy-3-methylbutanoate => 3-Methyl-2-oxobutanoic acid. (R)-2,3-Dihydroxy-3-methylbutanoate <=> 3-Methyl-2-oxobutanoic acid + H2O (R04441, EC 4.2.1.9). Catalysed by dihydroxy-acid dehydratase: ilvD (KJS93_10505).
5) 3-Methyl-2-oxobutanoic acid <=> L-Valine. L-Valine + 2-Oxoglutarate <=> 3-Methyl-2-oxobutanoic acid + L-Glutamate (R01214, EC 2.6.1.42). Catalysed by branched-chain amino acid aminotransferase: KJS93_01565, KJS93_09465, KJS93_10500.
6) New starting compound: 2-Oxobutanoate => (S)-2-Aceto-2-hydroxybutanoate. Pyruvate + 2-Oxobutanoate <=> (S)-2-Aceto-2-hydroxybutanoate + CO2 (R08648, EC 2.2.1.6). Catalysed by acetolactate synthase I/II/III large subunit: ilvB; acetolactate synthase I/III small subunit: ilvN.
7) (S)-2-Aceto-2-hydroxybutanoate <=> (R)-3-Hydroxy-3-methyl-2-oxopentanoate (R05069, EC 1.1.1.86). Catalysed by ketol-acid reductoisomerase: ilvC.
8) (R)-3-Hydroxy-3-methyl-2-oxopentanoate => (R)-2,3-Dihydroxy-3-methylpentanoate. (R)-2,3-Dihydroxy-3-methylpentanoate + NADP+ <=> (R)-3-Hydroxy-3-methyl-2-oxopentanoate + NADPH + H+ (R05068, EC 1.1.1.86). Catalysed by ketol-acid reductoisomerase: ilvC.
9) (R)-2,3-Dihydroxy-3-methylpentanoate => (S)-3-Methyl-2-oxopentanoic acid. (R)-2,3-Dihydroxy-3-methylpentanoate <=> (S)-3-Methyl-2-oxopentanoic acid + H2O (R05070, EC 4.2.1.9). Catalysed by dihydroxy-acid dehydratase: ilvD.
10) (S)-3-Methyl-2-oxopentanoic acid <=> L-Isoleucine. L-Isoleucine + 2-Oxoglutarate <=> (S)-3-Methyl-2-oxopentanoic acid + L-Glutamate (R02199, EC 2.6.1.42). Catalysed by branched-chain amino acid aminotransferase: KJS93_01565, KJS93_09465, KJS93_10500.

## Reaction sequence 2
1) L-Aspartate => 4-Phospho-L-aspartate. ATP + L-Aspartate <=> ADP + 4-Phospho-L-aspartate (R00480, EC 2.7.2.4). Catalysed by aspartate kinase: KJS93_08405, KJS93_10885; bifunctional aspartokinase / homoserine dehydrogenase 1: thrA (KJS93_10570).
2) 4-Phospho-L-aspartate => L-Aspartate 4-semialdehyde. L-Aspartate 4-semialdehyde + Orthophosphate + NADP+ <=> 4-Phospho-L-aspartate + NADPH + H+ (R02291, EC 1.2.1.11). Catalysed by aspartate-semialdehyde dehydrogenase: KJS93_14890.
3) L-Aspartate 4-semialdehyde => (2S,4S)-4-Hydroxy-2,3,4,5-tetrahydrodipicolinate. L-Aspartate 4-semialdehyde + Pyruvate <=> (2S,4S)-4-Hydroxy-2,3,4,5-tetrahydrodipicolinate + H2O (R10147, EC 4.3.3.7). Catalysed by 4-hydroxy-tetrahydrodipicolinate synthase: KJS93_07385, dapA (KJS93_09625), KJS93_12965.
4) (2S,4S)-4-Hydroxy-2,3,4,5-tetrahydrodipicolinate => 2,3,4,5-Tetrahydrodipicolinate. 2,3,4,5-Tetrahydrodipicolinate + NAD+ + H2O <=> (2S,4S)-4-Hydroxy-2,3,4,5-tetrahydrodipicolinate + NADH + H+ (R04198, EC 1.17.1.8). Catalysed by 4-hydroxy-tetrahydrodipicolinate reductase: dapB (KJS93_04145). Alternatively: 2,3,4,5-Tetrahydrodipicolinate + NADP+ + H2O <=> (2S,4S)-4-Hydroxy-2,3,4,5-tetrahydrodipicolinate + NADPH + H+ (R04199, EC 1.17.1.8). Catalysed by 4-hydroxy-tetrahydrodipicolinate reductase: dapB.
5) 2,3,4,5-Tetrahydrodipicolinate => LL-2,6-Diaminoheptanedioate. LL-2,6-Diaminoheptanedioate + 2-Oxoglutarate <=> 2,3,4,5-Tetrahydrodipicolinate + L-Glutamate + H2O (R07613, EC 2.6.1.83). Catalysed by LL-diaminopimelate aminotransferase: KJS93_03960.
6) LL-2,6-Diaminoheptanedioate <=> meso-2,6-Diaminoheptanedioate (R02735, EC 5.1.1.7). Catalysed by diaminopimelate epimerase: dapF (KJS93_05355).
7) meso-2,6-Diaminoheptanedioate => L-Lysine. meso-2,6-Diaminoheptanedioate <=> L-Lysine + CO2 (R00451, EC 4.1.1.20). Catalysed by diaminopimelate decarboxylase: lysA (KJS93_00735).

## Reaction sequence 3
1) 5-Phospho-alpha-D-ribose 1-diphosphate => 1-(5-Phospho-D-ribosyl)-ATP. 1-(5-Phospho-D-ribosyl)-ATP + Diphosphate <=> ATP + 5-Phospho-alpha-D-ribose 1-diphosphate (R01071, EC 2.4.2.17). Catalysed by ATP phosphoribosyltransferase: hisG (KJS93_04525).
2) 1-(5-Phospho-D-ribosyl)-ATP => Phosphoribosyl-AMP. 1-(5-Phospho-D-ribosyl)-ATP + H2O <=> Phosphoribosyl-AMP + Diphosphate (R04035, EC 3.6.1.31). Catalysed by phosphoribosyl-AMP cyclohydrolase / phosphoribosyl-ATP pyrophosphohydrolase: hisIE (KJS93_04615).
3) Phosphoribosyl-AMP => 5-(5-Phospho-D-ribosylaminoformimino)-1-(5-phosphoribosyl)-imidazole-4-carboxamide. Phosphoribosyl-AMP + H2O <=> 5-(5-Phospho-D-ribosylaminoformimino)-1-(5-phosphoribosyl)-imidazole-4-carboxamide (R04037, EC 3.5.4.19). Catalysed by phosphoribosyl-AMP cyclohydrolase / phosphoribosyl-ATP pyrophosphohydrolase: hisIE.
4) 5-(5-Phospho-D-ribosylaminoformimino)-1-(5-phosphoribosyl)-imidazole-4-carboxamide <=> N-(5'-Phospho-D-1'-ribulosylformimino)-5-amino-1-(5''-phospho-D-ribosyl)-4-imidazolecarboxamide (R04640, EC 5.3.1.16). Catalysed by phosphoribosylformimino-5-aminoimidazole carboxamide ribotide isomerase: hisA (KJS93_04605).
5) N-(5'-Phospho-D-1'-ribulosylformimino)-5-amino-1-(5''-phospho-D-ribosyl)-4-imidazolecarboxamide => D-erythro-1-(Imidazol-4-yl)glycerol 3-phosphate. N-(5'-Phospho-D-1'-ribulosylformimino)-5-amino-1-(5''-phospho-D-ribosyl)-4-imidazolecarboxamide + L-Glutamine <=> D-erythro-1-(Imidazol-4-yl)glycerol 3-phosphate + 1-(5'-Phosphoribosyl)-5-amino-4-imidazolecarboxamide + L-Glutamate (R04558, EC 4.3.2.10). Catalysed by imidazole glycerol-phosphate synthase subunit HisF: hisF (KJS93_04610); imidazole glycerol-phosphate synthase subunit HisH: hisH (KJS93_04595).
6) D-erythro-1-(Imidazol-4-yl)glycerol 3-phosphate => 3-(Imidazol-4-yl)-2-oxopropyl phosphate. D-erythro-1-(Imidazol-4-yl)glycerol 3-phosphate <=> 3-(Imidazol-4-yl)-2-oxopropyl phosphate + H2O (R03457, EC 4.2.1.19). Catalysed by imidazoleglycerol-phosphate dehydratase / histidinol-phosphatase: hisB (KJS93_04550).
7) 3-(Imidazol-4-yl)-2-oxopropyl phosphate => L-Histidinol phosphate. L-Histidinol phosphate + 2-Oxoglutarate <=> 3-(Imidazol-4-yl)-2-oxopropyl phosphate + L-Glutamate (R03243, EC 2.6.1.9). Catalysed by histidinol-phosphate aminotransferase: hisC (KJS93_04535), KJS93_04775, KJS93_12320.
8) L-Histidinol phosphate => L-Histidinol. L-Histidinol phosphate + H2O <=> L-Histidinol + Orthophosphate (R03013, EC 3.1.3.15). Catalysed by imidazoleglycerol-phosphate dehydratase / histidinol-phosphatase: hisB.
9) L-Histidinol => L-Histidinal. L-Histidinol + NAD+ <=> L-Histidinal + NADH + H+ (R03012, EC 1.1.1.23). Catalysed by histidinol dehydrogenase: hisD (KJS93_04530).
10) L-Histidinal => L-Histidine. L-Histidinal + H2O + NAD+ <=> L-Histidine + NADH + H+ (R01163, EC 1.1.1.23). Catalysed by histidinol dehydrogenase: hisD.

## Reaction sequence 4
1) Chorismate => Anthranilate. Chorismate + Ammonia <=> Anthranilate + Pyruvate + H2O (R00985, EC 4.1.3.27). Catalysed by anthranilate synthase component I: KJS93_04560; anthranilate synthase component II: KJS93_04565. Alternatively: Chorismate + L-Glutamine <=> Anthranilate + Pyruvate + L-Glutamate (R00986, EC 4.1.3.27). Catalysed by anthranilate synthase component I: KJS93_04560; anthranilate synthase component II: KJS93_04565.
2) Anthranilate => N-(5-Phospho-D-ribosyl)anthranilate. N-(5-Phospho-D-ribosyl)anthranilate + Diphosphate <=> Anthranilate + 5-Phospho-alpha-D-ribose 1-diphosphate (R01073, EC 2.4.2.18). Catalysed by anthranilate phosphoribosyltransferase: trpD (KJS93_04570).
3) N-(5-Phospho-D-ribosyl)anthranilate <=> 1-(2-Carboxyphenylamino)-1-deoxy-D-ribulose 5-phosphate (R03509, EC 5.3.1.24). Catalysed by phosphoribosylanthranilate isomerase: KJS93_04580.
4) 1-(2-Carboxyphenylamino)-1-deoxy-D-ribulose 5-phosphate => Indoleglycerol phosphate. 1-(2-Carboxyphenylamino)-1-deoxy-D-ribulose 5-phosphate <=> Indoleglycerol phosphate + CO2 + H2O (R03508, EC 4.1.1.48). Catalysed by indole-3-glycerol phosphate synthase: trpC (KJS93_04575).
5) Indoleglycerol phosphate => L-Tryptophan. L-Serine + Indoleglycerol phosphate <=> L-Tryptophan + D-Glyceraldehyde 3-phosphate + H2O (R02722, EC 4.2.1.20). Catalysed by tryptophan synthase alpha chain: trpA (KJS93_04590); tryptophan synthase beta chain: trpB (KJS93_04585).

## Reaction sequence 5
1) Glycerone phosphate <=> D-Glyceraldehyde 3-phosphate. D-Glyceraldehyde 3-phosphate <=> Glycerone phosphate (R01015, EC 5.3.1.1). Catalysed by triosephosphate isomerase (TIM): tpiA (KJS93_06125).
2) D-Glyceraldehyde 3-phosphate <=> 3-Phospho-D-glyceroyl phosphate. D-Glyceraldehyde 3-phosphate + Orthophosphate + NAD+ <=> 3-Phospho-D-glyceroyl phosphate + NADH + H+ (R01061, EC 1.2.1.12). Catalysed by glyceraldehyde 3-phosphate dehydrogenase (phosphorylating): gap (KJS93_00800).
3) 3-Phospho-D-glyceroyl phosphate <=> 3-Phospho-D-glycerate. ATP + 3-Phospho-D-glycerate <=> ADP + 3-Phospho-D-glyceroyl phosphate (R01512, EC 2.7.2.3). Catalysed by phosphoglycerate kinase: KJS93_00805.
4) 3-Phospho-D-glycerate <=> 2-Phospho-D-glycerate. 2-Phospho-D-glycerate <=> 3-Phospho-D-glycerate (R01518, EC 5.4.2.12). Catalysed by 2,3-bisphosphoglycerate-independent phosphoglycerate mutase: gpmI (KJS93_20485).
5) 2-Phospho-D-glycerate <=> Phosphoenolpyruvate. 2-Phospho-D-glycerate <=> Phosphoenolpyruvate + H2O (R00658, EC 4.2.1.11). Catalysed by enolase 1/2/3: eno (KJS93_19640).
6) Phosphoenolpyruvate => Pyruvate. ATP + Pyruvate <=> ADP + Phosphoenolpyruvate (R00200, EC 2.7.1.40). Catalysed by pyruvate kinase: pyk (KJS93_05465).

## Reaction sequence 6
1) L-Aspartate => 4-Phospho-L-aspartate. Reaction R00480 (KJS93_08405, KJS93_10885, thrA), as in step 1 of reaction sequence 2.
2) 4-Phospho-L-aspartate => L-Aspartate 4-semialdehyde. Reaction R02291 (KJS93_14890), as in step 2 of reaction sequence 2.
3) L-Aspartate 4-semialdehyde => L-Homoserine. L-Homoserine + NAD+ <=> L-Aspartate 4-semialdehyde + NADH + H+ (R01773, EC 1.1.1.3). Catalysed by homoserine dehydrogenase: KJS93_00475; bifunctional aspartokinase / homoserine dehydrogenase 1: thrA. Alternatively: L-Homoserine + NADP+ <=> L-Aspartate 4-semialdehyde + NADPH + H+ (R01775, EC 1.1.1.3). Catalysed by homoserine dehydrogenase: KJS93_00475; bifunctional aspartokinase / homoserine dehydrogenase 1: thrA.
4) L-Homoserine => O-Phospho-L-homoserine. ATP + L-Homoserine <=> ADP + O-Phospho-L-homoserine (R01771, EC 2.7.1.39). Catalysed by homoserine kinase: KJS93_10575.
5) O-Phospho-L-homoserine => L-Threonine. O-Phospho-L-homoserine + H2O <=> L-Threonine + Orthophosphate (R01466, EC 4.2.3.1). Catalysed by threonine synthase: thrC (KJS93_10580).

## Reaction sequence 7
1) D-Fructose 6-phosphate + D-Glyceraldehyde 3-phosphate <=> D-Erythrose 4-phosphate + D-Xylulose 5-phosphate (R01067, EC 2.2.1.1). Catalysed by transketolase: KJS93_13745, KJS93_20610.
2) D-Erythrose 4-phosphate + D-Fructose 6-phosphate <=> Sedoheptulose 7-phosphate + D-Glyceraldehyde 3-phosphate. Sedoheptulose 7-phosphate + D-Glyceraldehyde 3-phosphate <=> D-Erythrose 4-phosphate + D-Fructose 6-phosphate (R08575, EC 2.2.1.2). Catalysed by transaldolase: fsa (KJS93_04510).
3) Sedoheptulose 7-phosphate + D-Glyceraldehyde 3-phosphate <=> D-Ribose 5-phosphate + D-Xylulose 5-phosphate (R01641, EC 2.2.1.1). Catalysed by transketolase: KJS93_13745, KJS93_20610.
4) D-Xylulose 5-phosphate <=> D-Ribulose 5-phosphate. D-Ribulose 5-phosphate <=> D-Xylulose 5-phosphate (R01529, EC 5.1.3.1). Catalysed by ribulose-phosphate 3-epimerase: rpe (KJS93_04755).
5) D-Ribulose 5-phosphate <=> D-Ribose 5-phosphate. D-Ribose 5-phosphate <=> D-Ribulose 5-phosphate (R01056, EC 5.3.1.6). Catalysed by ribose 5-phosphate isomerase A: rpiA (KJS93_04210); ribose 5-phosphate isomerase B: rpiB (KJS93_17290).

## Reaction sequence 8
1) Pyruvate => (R)-2-Methylmalate. Acetyl-CoA + Pyruvate + H2O <=> (R)-2-Methylmalate + CoA (R07399, EC 2.3.3.21). Catalysed by (R)-citramalate synthase: KJS93_04665.
2) (R)-2-Methylmalate => 2-Methylmaleate. (R)-2-Methylmalate <=> 2-Methylmaleate + H2O (R03896, EC 4.2.1.35). Catalysed by 3-isopropylmalate/(R)-2-methylmalate dehydratase large subunit: leuC (KJS93_04675); 3-isopropylmalate/(R)-2-methylmalate dehydratase small subunit: leuD (KJS93_04670).
3) 2-Methylmaleate => D-erythro-3-Methylmalate. 2-Methylmaleate + H2O <=> D-erythro-3-Methylmalate (R03898, EC 4.2.1.35). Catalysed by 3-isopropylmalate/(R)-2-methylmalate dehydratase large subunit: leuC; 3-isopropylmalate/(R)-2-methylmalate dehydratase small subunit: leuD.
4) D-erythro-3-Methylmalate => 2-Oxobutanoate. 2-Oxobutanoate + CO2 + NADH + H+ <=> D-erythro-3-Methylmalate + NAD+ (R00994, EC 1.1.1.85). Catalysed by 3-isopropylmalate dehydrogenase: leuB (KJS93_04660), leuB (KJS93_10495).

## Reaction sequence 9
1) Oxaloacetate + Acetyl-CoA => Citrate. Citrate + CoA <=> Acetyl-CoA + H2O + Oxaloacetate (R00351, EC 2.3.3.1). Catalysed by citrate synthase: KJS93_11085.
2) Citrate => Isocitrate. Citrate <=> cis-Aconitate + H2O (R01325, EC 4.2.1.3). Catalysed by aconitate hydratase: KJS93_02115. Then: Isocitrate <=> cis-Aconitate + H2O (R01900, EC 4.2.1.3). Catalysed by aconitate hydratase: KJS93_02115. Alternatively: Citrate <=> Isocitrate (R01324, EC 4.2.1.3). Catalysed by aconitate hydratase: KJS93_02115.
3) Isocitrate => 2-Oxoglutarate. Isocitrate + NADP+ <=> Oxalosuccinate + NADPH + H+ (R01899, EC 1.1.1.42). Catalysed by isocitrate dehydrogenase: KJS93_05015, KJS93_08185, KJS93_20530. Then: Oxalosuccinate <=> 2-Oxoglutarate + CO2 (R00268, EC 1.1.1.42). Catalysed by isocitrate dehydrogenase: KJS93_05015, KJS93_08185, KJS93_20530. Alternatively: Isocitrate + NADP+ <=> 2-Oxoglutarate + CO2 + NADPH + H+ (R00267, EC 1.1.1.42). Catalysed by isocitrate dehydrogenase: KJS93_05015, KJS93_08185, KJS93_20530.

## Reaction sequence 10
1) L-Glutamate => L-Glutamyl 5-phosphate. ATP + L-Glutamate <=> ADP + L-Glutamyl 5-phosphate (R00239, EC 2.7.2.11). Catalysed by glutamate 5-kinase: proB (KJS93_03720).
2) L-Glutamyl 5-phosphate => L-Glutamate 5-semialdehyde. L-Glutamate 5-semialdehyde + Orthophosphate + NADP+ <=> L-Glutamyl 5-phosphate + NADPH + H+ (R03313, EC 1.2.1.41). Catalysed by glutamate-5-semialdehyde dehydrogenase: KJS93_03715.
3) L-Glutamate 5-semialdehyde => (S)-1-Pyrroline-5-carboxylate. L-Glutamate 5-semialdehyde <=> (S)-1-Pyrroline-5-carboxylate + H2O (R03314). Non-enzymatic.
4) (S)-1-Pyrroline-5-carboxylate => L-Proline. L-Proline + NADP+ <=> (S)-1-Pyrroline-5-carboxylate + NADPH + H+ (R01251, EC 1.5.1.2). Catalysed by pyrroline-5-carboxylate reductase: proC (KJS93_09535).

## Reaction sequence 11
1) L-Serine => O-Acetyl-L-serine. L-Serine + Acetyl-CoA <=> O-Acetyl-L-serine + CoA (R00586, EC 2.3.1.30). Catalysed by serine O-acetyltransferase: KJS93_05775.
2) O-Acetyl-L-serine + Hydrogen sulfide => L-Cysteine. O-Acetyl-L-serine + Hydrogen sulfide <=> L-Cysteine + Acetate (R00897, EC 2.5.1.47). Catalysed by cysteine synthase: cysK (KJS93_05780).

## Reaction sequence 12 (genes listed for only part of it)
1) L-Aspartate => 4-Phospho-L-aspartate. Reaction R00480 (KJS93_08405, KJS93_10885, thrA), as in step 1 of reaction sequence 2.
2) 4-Phospho-L-aspartate => L-Aspartate 4-semialdehyde. Reaction R02291 (KJS93_14890), as in step 2 of reaction sequence 2.
3) L-Aspartate 4-semialdehyde => (2S,4S)-4-Hydroxy-2,3,4,5-tetrahydrodipicolinate. Reaction R10147 (KJS93_07385, dapA, KJS93_12965), as in step 3 of reaction sequence 2.
4) (2S,4S)-4-Hydroxy-2,3,4,5-tetrahydrodipicolinate => 2,3,4,5-Tetrahydrodipicolinate. Reaction R04198 (dapB), as in step 4 of reaction sequence 2. Alternatively: Reaction R04199 (dapB), as in step 4 of reaction sequence 2.
5) 2,3,4,5-Tetrahydrodipicolinate => N-Succinyl-2-L-amino-6-oxoheptanedioate. Succinyl-CoA + 2,3,4,5-Tetrahydrodipicolinate + H2O <=> CoA + N-Succinyl-2-L-amino-6-oxoheptanedioate (R04365, EC 2.3.1.117). Catalysed by 2,3,4,5-tetrahydropyridine-2,6-dicarboxylate N-succinyltransferase: KJS93_04185.
6) N-Succinyl-2-L-amino-6-oxoheptanedioate => N-Succinyl-LL-2,6-diaminoheptanedioate. N-Succinyl-LL-2,6-diaminoheptanedioate + 2-Oxoglutarate <=> N-Succinyl-2-L-amino-6-oxoheptanedioate + L-Glutamate (R04475, EC 2.6.1.17). Catalysed by acetylornithine/N-succinyldiaminopimelate aminotransferase: KJS93_03050.
7) N-Succinyl-LL-2,6-diaminoheptanedioate => LL-2,6-Diaminoheptanedioate. Reaction R02734. No gene is listed for this step.
8) LL-2,6-Diaminoheptanedioate => meso-2,6-Diaminoheptanedioate. Reaction R02735 (dapF), as in step 6 of reaction sequence 2.
9) meso-2,6-Diaminoheptanedioate => L-Lysine. Reaction R00451 (lysA), as in step 7 of reaction sequence 2.

## Reaction sequence 13 (genes listed for only part of it)
1) L-Aspartate => 4-Phospho-L-aspartate. Reaction R00480 (KJS93_08405, KJS93_10885, thrA), as in step 1 of reaction sequence 2.
2) 4-Phospho-L-aspartate => L-Aspartate 4-semialdehyde. Reaction R02291 (KJS93_14890), as in step 2 of reaction sequence 2.
3) L-Aspartate 4-semialdehyde => L-Homoserine. Reaction R01773 (KJS93_00475, thrA), as in step 3 of reaction sequence 6. Alternatively: Reaction R01775 (KJS93_00475, thrA), as in step 3 of reaction sequence 6.
4) L-Homoserine => O-Succinyl-L-homoserine. Succinyl-CoA + L-Homoserine <=> CoA + O-Succinyl-L-homoserine (R01777, EC 2.3.1.46). Catalysed by homoserine O-acetyltransferase/O-succinyltransferase: metX (KJS93_00775).
5) O-Succinyl-L-homoserine => L-Cystathionine. Reaction R03260. No gene is listed for this step.
6) From the product of step 3: L-Homoserine => O-Phospho-L-homoserine. Reaction R01771 (KJS93_10575), as in step 4 of reaction sequence 6.
7) O-Phospho-L-homoserine => L-Cystathionine. Reaction R13363. No gene is listed for this step.
8) L-Cystathionine => L-Homocysteine. L-Cystathionine + H2O <=> L-Homocysteine + Ammonia + Pyruvate (R01286, EC 4.4.1.13). Catalysed by cysteine-S-conjugate beta-lyase: KJS93_00480, KJS93_17345.
9) L-Homocysteine => L-Methionine. 5-Methyltetrahydrofolate + L-Homocysteine <=> Tetrahydrofolate + L-Methionine (R00946, EC 2.1.1.13). Catalysed by 5-methyltetrahydrofolate--homocysteine methyltransferase: metH (KJS93_14735).

## Reaction sequence 14 (genes listed for only part of it)
1) L-Glutamate => N-Acetyl-L-glutamate. Reaction R00259. No gene is listed for this step.
2) N-Acetyl-L-glutamate => N-Acetyl-L-glutamate 5-phosphate. ATP + N-Acetyl-L-glutamate <=> ADP + N-Acetyl-L-glutamate 5-phosphate (R02649, EC 2.7.2.8). Catalysed by acetylglutamate kinase: argB (KJS93_03060).
3) N-Acetyl-L-glutamate 5-phosphate => N-Acetyl-L-glutamate 5-semialdehyde. N-Acetyl-L-glutamate 5-semialdehyde + Orthophosphate + NADP+ <=> N-Acetyl-L-glutamate 5-phosphate + NADPH + H+ (R03443, EC 1.2.1.38). Catalysed by N-acetyl-gamma-glutamyl-phosphate reductase: argC (KJS93_03045).
4) N-Acetyl-L-glutamate 5-semialdehyde => N-Acetylornithine. N-Acetylornithine + 2-Oxoglutarate <=> N-Acetyl-L-glutamate 5-semialdehyde + L-Glutamate (R02283, EC 2.6.1.11). Catalysed by acetylornithine/N-succinyldiaminopimelate aminotransferase: KJS93_03050.
5) N-Acetylornithine + Carbamoyl phosphate => N-Acetyl-L-citrulline. Reaction R07245. No gene is listed for this step.
6) N-Acetyl-L-citrulline => L-Citrulline. N-Acetyl-L-citrulline + H2O <=> Acetate + L-Citrulline (R09107, EC 3.5.1.16). Catalysed by acetylornithine deacetylase: KJS93_03065.
7) L-Citrulline + L-Aspartate => N-(L-Arginino)succinate. ATP + L-Citrulline + L-Aspartate <=> AMP + Diphosphate + N-(L-Arginino)succinate (R01954, EC 6.3.4.5). Catalysed by argininosuccinate synthase: argG (KJS93_03040).
8) N-(L-Arginino)succinate => L-Arginine + Fumarate. N-(L-Arginino)succinate <=> Fumarate + L-Arginine (R01086, EC 4.3.2.1). Catalysed by argininosuccinate lyase: argH (KJS93_03070).

## Reaction sequence 15 (genes listed for only part of it)
1) Phosphoenolpyruvate + D-Erythrose 4-phosphate => 2-Dehydro-3-deoxy-D-arabino-heptonate 7-phosphate. Reaction R01826. No gene is listed for this step.
2) 2-Dehydro-3-deoxy-D-arabino-heptonate 7-phosphate => 3-Dehydroquinate. 2-Dehydro-3-deoxy-D-arabino-heptonate 7-phosphate <=> 3-Dehydroquinate + Orthophosphate (R03083, EC 4.2.3.4). Catalysed by 3-dehydroquinate synthase: aroB (KJS93_03975), KJS93_06800.
3) 3-Dehydroquinate => 3-Dehydroshikimate. 3-Dehydroquinate <=> 3-Dehydroshikimate + H2O (R03084, EC 4.2.1.10). Catalysed by 3-dehydroquinate dehydratase II: aroQ (KJS93_04840).
4) 3-Dehydroshikimate => Shikimate. Reaction R02413. No gene is listed for this step.
5) Shikimate => Shikimate 3-phosphate. ATP + Shikimate <=> ADP + Shikimate 3-phosphate (R02412, EC 2.7.1.71). Catalysed by shikimate kinase: KJS93_01350.
6) Shikimate 3-phosphate => 5-O-(1-Carboxyvinyl)-3-phosphoshikimate. Phosphoenolpyruvate + Shikimate 3-phosphate <=> Orthophosphate + 5-O-(1-Carboxyvinyl)-3-phosphoshikimate (R03460, EC 2.5.1.19). Catalysed by 3-phosphoshikimate 1-carboxyvinyltransferase: aroA (KJS93_03980).
7) 5-O-(1-Carboxyvinyl)-3-phosphoshikimate => Chorismate. 5-O-(1-Carboxyvinyl)-3-phosphoshikimate <=> Chorismate + Orthophosphate (R01714, EC 4.2.3.5). Catalysed by chorismate synthase: KJS93_03985.

## Reaction sequence 16
1) Chorismate <=> Prephenate (R01715, EC 5.4.99.5). Catalysed by chorismate mutase: KJS93_03970.
2) Prephenate => Phenylpyruvate. Prephenate <=> Phenylpyruvate + H2O + CO2 (R01373, EC 4.2.1.51). Catalysed by prephenate dehydratase: KJS93_03955.
3) Phenylpyruvate => L-Phenylalanine. L-Phenylalanine + 2-Oxoglutarate <=> Phenylpyruvate + L-Glutamate (R00694, EC 2.6.1.1, 2.6.1.9). Catalysed by aspartate aminotransferase: KJS93_01885, KJS93_09000, KJS93_17545; histidinol-phosphate aminotransferase: hisC, KJS93_04775, KJS93_12320.

## Reaction sequence 17
1) Chorismate => Prephenate. Reaction R01715 (KJS93_03970), as in step 1 of reaction sequence 16.
2) Prephenate => 3-(4-Hydroxyphenyl)pyruvate. Prephenate + NAD+ <=> 3-(4-Hydroxyphenyl)pyruvate + CO2 + NADH + H+ (R01728, EC 1.3.1.12). Catalysed by prephenate dehydrogenase: KJS93_03965.
3) 3-(4-Hydroxyphenyl)pyruvate => L-Tyrosine. L-Tyrosine + 2-Oxoglutarate <=> 3-(4-Hydroxyphenyl)pyruvate + L-Glutamate (R00734, EC 2.6.1.1, 2.6.1.9). Catalysed by aspartate aminotransferase: KJS93_01885, KJS93_09000, KJS93_17545; histidinol-phosphate aminotransferase: hisC, KJS93_04775, KJS93_12320.

## Reaction sequence 18 (genes listed for only part of it)
1) D-Ribulose 5-phosphate + Formaldehyde <=> D-arabino-Hex-3-ulose 6-phosphate (R05338, EC 4.1.2.43). Catalysed by 3-hexulose-6-phosphate synthase: KJS93_07410.
2) D-arabino-Hex-3-ulose 6-phosphate <=> D-Fructose 6-phosphate. Reaction R05339. No gene is listed for this step.
3) D-Fructose 6-phosphate <=> D-Fructose 1,6-bisphosphate. ATP + D-Fructose 6-phosphate <=> ADP + D-Fructose 1,6-bisphosphate (R00756, EC 2.7.1.11). Catalysed by 6-phosphofructokinase 1: pfkA (KJS93_05470); 6-phosphofructokinase 2: KJS93_05715.
4) D-Fructose 1,6-bisphosphate <=> D-Glyceraldehyde 3-phosphate. D-Fructose 1,6-bisphosphate <=> Glycerone phosphate + D-Glyceraldehyde 3-phosphate (R01068, EC 4.1.2.13). Catalysed by fructose-bisphosphate aldolase, class II: fbaA (KJS93_01525), KJS93_20245; fructose-bisphosphate aldolase, class I: KJS93_01520.

## Reaction sequence 19 (genes listed for only part of it)
1) 3-Phospho-D-glycerate <=> 3-Phosphonooxypyruvate. 3-Phospho-D-glycerate + NAD+ <=> 3-Phosphonooxypyruvate + NADH + H+ (R01513, EC 1.1.1.95). Catalysed by D-3-phosphoglycerate dehydrogenase / 2-oxoglutarate reductase: serA (KJS93_06490), KJS93_20755.
2) 3-Phosphonooxypyruvate <=> O-Phospho-L-serine. O-Phospho-L-serine + 2-Oxoglutarate <=> 3-Phosphonooxypyruvate + L-Glutamate (R04173, EC 2.6.1.52). Catalysed by phosphoserine aminotransferase: serC (KJS93_14395).
3) O-Phospho-L-serine => L-Serine. Reaction R00582. No gene is listed for this step.

## Further reactions
- L-Threonine => 2-Oxobutanoate. L-Threonine <=> 2-Oxobutanoate + Ammonia (R00996, EC 4.3.1.19). Catalysed by threonine dehydratase: ilvA (KJS93_10525).
- L-Methionine => S-Adenosyl-L-methionine. Orthophosphate + Diphosphate + S-Adenosyl-L-methionine <=> ATP + L-Methionine + H2O (R00177, EC 2.5.1.6). Catalysed by S-adenosylmethionine synthetase: metK (KJS93_08065).
- N-Acetylornithine => L-Ornithine. N-Acetylornithine + H2O <=> Acetate + L-Ornithine (R00669, EC 3.5.1.16). Catalysed by acetylornithine deacetylase: KJS93_03065.
- L-Arogenate => L-Phenylalanine. L-Arogenate <=> L-Phenylalanine + H2O + CO2 (R00691, EC 4.2.1.51). Catalysed by prephenate dehydratase: KJS93_03955.
- L-Serine + L-Homocysteine => L-Cystathionine. L-Serine + L-Homocysteine <=> L-Cystathionine + H2O (R01290, EC 4.2.1.22). Catalysed by cystathionine beta-synthase: KJS93_01545.
- D-Ribose 5-phosphate => 5-Phospho-alpha-D-ribose 1-diphosphate. ATP + D-Ribose 5-phosphate <=> AMP + 5-Phospho-alpha-D-ribose 1-diphosphate (R01049, EC 2.7.6.1). Catalysed by ribose-phosphate pyrophosphokinase: KJS93_01730.
- 3-Methyl-2-oxobutanoic acid => alpha-Isopropylmalate. alpha-Isopropylmalate + CoA <=> Acetyl-CoA + 3-Methyl-2-oxobutanoic acid + H2O (R01213, EC 2.3.3.13). Catalysed by 2-isopropylmalate synthase: KJS93_10485.
- alpha-Isopropylmalate => (2R,3S)-3-Isopropylmalate. (2R,3S)-3-Isopropylmalate <=> alpha-Isopropylmalate (R10170, EC 4.2.1.33). Catalysed by 3-isopropylmalate/(R)-2-methylmalate dehydratase large subunit: leuC; 3-isopropylmalate/(R)-2-methylmalate dehydratase small subunit: leuD.
- (2R,3S)-3-Isopropylmalate => 4-Methyl-2-oxopentanoate. (2R,3S)-3-Isopropylmalate + NAD+ <=> 4-Methyl-2-oxopentanoate + CO2 + NADH + H+ (R10052, EC 1.1.1.85). Catalysed by 3-isopropylmalate dehydrogenase: leuB.
- L-Aspartate <=> Oxaloacetate. L-Aspartate + 2-Oxoglutarate <=> Oxaloacetate + L-Glutamate (R00355, EC 2.6.1.1). Catalysed by aspartate aminotransferase: KJS93_01885, KJS93_09000, KJS93_17545.
- L-Aspartate => L-Asparagine. ATP + L-Aspartate + L-Glutamine + H2O <=> AMP + Diphosphate + L-Asparagine + L-Glutamate (R00578, EC 6.3.5.4). Catalysed by asparagine synthase (glutamine-hydrolysing): asnB (KJS93_08895), asnB (KJS93_17340).
- L-Glutamate => L-Glutamine. ATP + L-Glutamate + Ammonia <=> ADP + Orthophosphate + L-Glutamine (R00253, EC 6.3.1.2). Catalysed by glutamine synthetase: KJS93_09560, KJS93_11485.
- L-Glutamine => L-Glutamate. 2 L-Glutamate + NADP+ <=> L-Glutamine + 2-Oxoglutarate + NADPH + H+ (R00114, EC 1.4.1.13). Catalysed by glutamate synthase (NADPH) large chain: gltB (KJS93_10530); glutamate synthase (NADPH) small chain: KJS93_10535.
- L-Threonine <=> Glycine. L-Threonine <=> Glycine + Acetaldehyde (R00751, EC 4.1.2.48). Catalysed by threonine aldolase: ltaE (KJS93_05950).
- Glycine <=> L-Serine. 5,10-Methylenetetrahydrofolate + Glycine + H2O <=> Tetrahydrofolate + L-Serine (R00945, EC 2.1.2.1). Catalysed by glycine hydroxymethyltransferase: KJS93_21630.
- L-Serine => Pyruvate. L-Serine <=> Pyruvate + Ammonia (R00220, EC 4.3.1.17, 4.3.1.19). Catalysed by L-serine dehydratase: KJS93_01870, KJS93_08850; threonine dehydratase: ilvA.
- (S)-1-Pyrroline-5-carboxylate => L-Proline. L-Proline + NAD+ <=> (S)-1-Pyrroline-5-carboxylate + NADH + H+ (R01248, EC 1.5.1.2). Catalysed by pyrroline-5-carboxylate reductase: proC.
- O-Phospho-L-serine => L-Cysteine. O-Phospho-L-serine + Hydrogen sulfide <=> L-Cysteine + Orthophosphate (R07274, EC 2.5.1.47). Catalysed by cysteine synthase: cysK.
- O-Acetyl-L-serine => S-Sulfo-L-cysteine. O-Acetyl-L-serine + Thiosulfate <=> S-Sulfo-L-cysteine + Acetate (R03132, EC 2.5.1.144). Catalysed by S-sulfo-L-cysteine synthase (O-acetyl-L-serine-dependent): cysM (KJS93_05265).
- L-Histidinol => L-Histidine. L-Histidinol + 2 NAD+ + H2O <=> L-Histidine + 2 NADH + 2 H+ (R01158, EC 1.1.1.23). Catalysed by histidinol dehydrogenase: hisD.
- L-Leucine <=> 4-Methyl-2-oxopentanoate. L-Leucine + 2-Oxoglutarate <=> 4-Methyl-2-oxopentanoate + L-Glutamate (R01090, EC 2.6.1.42). Catalysed by branched-chain amino acid aminotransferase: KJS93_01565, KJS93_09465, KJS93_10500.

This pathway is Biosynthesis of amino acids - Flavihumibacter fluvii.
KEGG pathway flc01230
Class: Pathway map

This map presents a modular architecture of the biosynthesis pathways of twenty amino acids, which may be viewed as consisting of the core part and its extensions. The core part is the KEGG module for conversion of three-carbon compounds from glyceraldehyde-3P to pyruvate, together with the pathways around serine and glycine. This KEGG module is the most conserved one in the KEGG MODULE database and is found in almost all the completely sequenced genomes. The extensions are the pathways containing the reaction modules RM001, RM033, RM032, and RM002 for biosynthesis of branched-chain amino acids (left) and basic amino acids (bottom), and the pathways for biosynthesis of histidine and aromatic amino acids (top right). It is interesting to note that the so-called essential amino acids that cannot be synthesized in human and other organisms generally appear in these extensions. Furthermore, the bottom extension of basic amino acids appears to be most divergent containing multiple pathways for lysine biosynthesis and multiple gene sets for arginine biosynthesis.

## Modules complete in this genome
- Lysine biosynthesis, DAP aminotransferase pathway, aspartate => lysine (M00527)
- Valine/isoleucine biosynthesis, pyruvate => valine / 2-oxobutanoate => isoleucine (M00019)
- Cysteine biosynthesis, serine => cysteine (M00021)
- Tryptophan biosynthesis, chorismate => tryptophan (M00023)
- Histidine biosynthesis, PRPP => histidine (M00026)
- Citrate cycle, first carbon oxidation, oxaloacetate => 2-oxoglutarate (M00010)
- Glycolysis, core module involving three-carbon compounds (M00002)
- PRPP biosynthesis, ribose-5P => PRPP (M00005)
- Pentose phosphate pathway, non-oxidative phase, fructose-6P => ribose-5P (M00007)
- Proline biosynthesis, glutamate => proline (M00015)
- Threonine biosynthesis, aspartate => homoserine => threonine (M00018)
- Isoleucine biosynthesis, pyruvate => 2-oxobutanoate (M00535)
- Isoleucine biosynthesis, threonine => 2-oxobutanoate => isoleucine (M00570)
- Leucine biosynthesis, 2-oxoisovalerate => 2-oxoisocaproate (M00432)
